Thiamine metabolism in Bacteroides sp. 1_1_14
Subsystem of AGORA 1.03 Bacteroides sp. 1_1_14, a genome-scale metabolic model of Bacteroides sp. 1_1_14. It holds 7 reactions and 12 genes.

1. 4-amino-5-hydroxymethyl-2-methylpyrimidine synthetase (AHMMPS)
   5-amino-1-(5-phospho-D-ribosyl)imidazole + H2O → 4-Amino-5-hydroxymethyl-2-methylpyrimidine + glycolaldehyde + 0.5 O2 + phosphate  (cytosol)
   Genes: 469585.3.peg.2351

2. hydroxymethylpyrimidine kinase (ATP) (HMPK1), EC 2.7.1.49
   4-Amino-5-hydroxymethyl-2-methylpyrimidine + ATP → 4-Amino-2-methyl-5-phosphomethylpyrimidine + ADP + H+  (cytosol)
   Genes: 469585.3.peg.2545

3. phosphomethylpyrimidine kinase (PMPK), EC 2.7.4.7
   4-Amino-2-methyl-5-phosphomethylpyrimidine + ATP → 2-Methyl-4-amino-5-hydroxymethylpyrimidine diphosphate + ADP  (cytosol)
   Genes: 469585.3.peg.2545

4. thiamine-phosphate diphosphorylase (TMPPP), EC 2.5.1.3
   2-Methyl-4-amino-5-hydroxymethylpyrimidine diphosphate + 4-Methyl-5-(2-phosphoethyl)-thiazole + H+ → Diphosphate + Thiamin monophosphate  (cytosol)
   Genes: 469585.3.peg.2348 and 469585.3.peg.2353

5. thiamine-phosphate kinase (TMPK), EC 2.7.4.16
   ATP + Thiamin monophosphate → ADP + Thiamine diphosphate  (cytosol)
   Genes: 469585.3.peg.1598

6. thiazole phosphate synthesis (THZPSN)
   ATP + L-cysteine + 1-deoxy-D-xylulose 5-phosphate + L-tyrosine → 4-Hydroxy-benzyl alcohol + 4-Methyl-5-(2-phosphoethyl)-thiazole + L-alanine + AMP + CO2 + H2O + H+ + Diphosphate  (cytosol)
   Genes: (469585.3.peg.1182 and 469585.3.peg.2331 and 469585.3.peg.2350 and 469585.3.peg.2352 and 469585.3.peg.2354) or (469585.3.peg.2331 and 469585.3.peg.2349 and 469585.3.peg.2350 and 469585.3.peg.2352 and 469585.3.peg.2354)

7. Thiamin Pyrophosphokinase (Ec 2.7.6.2) (TMDPK)
   ATP + Thiamin → AMP + H+ + Thiamine diphosphate  (cytosol)
   Genes: 469585.3.peg.4905

Genes: 469585.3.peg.2351, 469585.3.peg.2545, 469585.3.peg.1182, 469585.3.peg.2331, 469585.3.peg.2350, 469585.3.peg.2352, 469585.3.peg.2354, 469585.3.peg.2349, 469585.3.peg.4905, 469585.3.peg.1598, 469585.3.peg.2348, 469585.3.peg.2353